One subsystem of E_coli_IAI1 (behzadk/ParaGEM), a genome-scale metabolic model of an organism or community that the file does not name: 64 reactions and 32 genes.
The model file names no subsystems; reactions are grouped by the subsystem or pathway that their identifiers have in BiGG, VMH, KEGG or MetaCyc, so a group may be only a fragment of its pathway.

reaction | equation | compartment | EC | gene rule | PMID
Acyl-CoA dehydrogenase (butanoyl-CoA) | Butanoyl-CoA + FAD <=> Crotonoyl-CoA + FADH2 | cytosol | 1.3.99.3 | CAQ96931_1 or CAQ97135_1 or CAQ98605_1 or CAR01162_1 | -
3-hydroxyacyl-CoA dehydratase (3-hydroxybutanoyl-CoA) | (S)-3-Hydroxybutanoyl-CoA <=> Crotonoyl-CoA + H2O | cytosol | 4.2.1.55 | CAQ99260_1 or CAR00820_1 | -
Acyl-CoA dehydrogenase (hexanoyl-CoA) | FAD + Hexanoyl-CoA (n-C6:0CoA) <=> FADH2 + Trans-Hex-2-enoyl-CoA | cytosol | 1.3.99.3 | CAQ96931_1 or CAQ97135_1 or CAQ98605_1 or CAR01162_1 | -
3-hydroxyacyl-CoA dehydratase (3-hydroxyhexanoyl-CoA) | (S)-3-Hydroxyhexanoyl-CoA <=> H2O + Trans-Hex-2-enoyl-CoA | cytosol | 4.2.1.74 | CAQ99260_1 or CAR00820_1 | -
Acyl-CoA dehydrogenase (octanoyl-CoA) | FAD + Octanoyl-CoA (n-C8:0CoA) <=> FADH2 + Trans-Oct-2-enoyl-CoA | cytosol | 1.3.99.3 | CAQ96931_1 or CAQ97135_1 or CAQ98605_1 or CAR01162_1 | -
3-hydroxyacyl-CoA dehydratase (3-hydroxyoctanoyl-CoA) | (S)-3-Hydroxyoctanoyl-CoA <=> H2O + Trans-Oct-2-enoyl-CoA | cytosol | 4.2.1.74 | CAQ99260_1 or CAR00820_1 | -
Acyl-CoA dehydrogenase (dodecanoyl-CoA) | Dodecanoyl-CoA (n-C12:0CoA) + FAD => Trans-Dodec-2-enoyl-CoA + FADH2 | cytosol | 1.3.99.3 | CAQ96931_1 or CAQ97135_1 or CAQ98605_1 or CAR01162_1 | -
3-hydroxyacyl-CoA dehydratase (3-hydroxydodecanoyl-CoA) | (S)-3-Hydroxydodecanoyl-CoA <=> Trans-Dodec-2-enoyl-CoA + H2O | cytosol | 4.2.1.74 | CAQ99260_1 or CAR00820_1 | -
Acyl-CoA dehydrogenase (tetradecanoyl-CoA) | FAD + Tetradecanoyl-CoA (n-C14:0CoA) <=> FADH2 + Trans-Tetradec-2-enoyl-CoA | cytosol | 1.3.99.3 | CAQ96931_1 or CAQ97135_1 or CAQ98605_1 or CAR01162_1 | -
3-cis-2-trans-enoyl-CoA isomerase | Tetradecenoyl-CoA (n-C14:1CoA) <=> Trans-Tetradec-2-enoyl-CoA | cytosol | 5.3.3.8 | CAQ98826_1 or CAR00820_1 | -
3-hydroxyacyl-CoA dehydratase (3-hydroxytetradecanoyl-CoA) | (S)-3-Hydroxytetradecanoyl-CoA <=> H2O + Trans-Tetradec-2-enoyl-CoA | cytosol | 4.2.1.74 | CAQ99260_1 or CAR00820_1 | -
Acyl-CoA dehydrogenase (octadecanoyl-CoA) | FAD + Stearoyl-CoA (n-C18:0CoA) <=> FADH2 + Trans-Octadec-2-enoyl-CoA | cytosol | - | CAQ96931_1 or CAQ97135_1 or CAQ98605_1 or CAR01162_1 | -
3-cis-2-trans-enoyl-CoA isomerase | Octadecenoyl-CoA (n-C18:1CoA) <=> Trans-Octadec-2-enoyl-CoA | cytosol | 5.3.3.8 | CAQ98826_1 or CAR00820_1 | -
3-hydroxyacyl-CoA dehydratase (3-hydroxyoctadecanoyl-CoA) | (S)-3-Hydroxyoctadecanoyl-CoA <=> H2O + Trans-Octadec-2-enoyl-CoA | cytosol | 4.2.1.134 | CAQ99260_1 or CAR00820_1 | -
3-cis-2-trans-enoyl-CoA isomerase | Hexadecenoyl-CoA (n-C16:1CoA) <=> Trans-Hexadec-2-enoyl-CoA | cytosol | 5.3.3.8 | CAQ98826_1 or CAR00820_1 | -
Acyl-CoA dehydrogenase (hexadecanoyl-CoA) | FAD + Palmitoyl-CoA (n-C16:0CoA) <=> FADH2 + Trans-Hexadec-2-enoyl-CoA | cytosol | 1.3.99.3 | CAQ96931_1 or CAQ97135_1 or CAQ98605_1 or CAR01162_1 | -
3-hydroxyacyl-CoA dehydratase (3-hydroxyhexadecanoyl-CoA) | (S)-3-Hydroxyhexadecanoyl-CoA <=> H2O + Trans-Hexadec-2-enoyl-CoA | cytosol | 4.2.1.74 | CAQ99260_1 or CAR00820_1 | -
Acetyl-CoA C-acetyltransferase | 2 Acetyl-CoA <=> Acetoacetyl-CoA + CoA | cytosol | 2.3.1.9 | CAQ99261_1 or CAR00819_1 | -
3-hydroxyacyl-CoA dehydrogenase (acetoacetyl-CoA) | Acetoacetyl-CoA + H+ + NADH <=> (S)-3-Hydroxybutanoyl-CoA + NAD+ | cytosol | 1.1.1.35 | CAQ98345_1 or CAQ99260_1 or CAR00820_1 | -
3-hydroxyacyl-CoA dehydrogenase (acetoacetyl-CoA) | (S)-3-Hydroxybutanoyl-CoA + NAD+ => Acetoacetyl-CoA + H+ + NADH | cytosol | 1.1.1.35 | CAQ98826_1 or CAQ99260_1 or CAR00820_1 | -
3-ketoacyl-CoA thiolase | Acetoacetyl-CoA + CoA => 2 Acetyl-CoA | cytosol | 2.3.1.9 | CAQ99261_1 or CAR00819_1 | -
Acetyl-CoA C-acyltransferase (butanoyl-CoA) (r) | Acetyl-CoA + Butanoyl-CoA <=> 3-Oxohexanoyl-CoA + CoA | cytosol | 2.3.1.9 | CAQ99261_1 or CAR00819_1 | -
3-hydroxyacyl-CoA dehydrogenase (3-oxohexanoyl-CoA) | 3-Oxohexanoyl-CoA + H+ + NADH <=> (S)-3-Hydroxyhexanoyl-CoA + NAD+ | cytosol | 1.1.1.35 | CAQ98345_1 or CAQ99260_1 or CAR00820_1 | -
3-hydroxyacyl-CoA dehydrogenase (3-oxohexanoyl-CoA) | (S)-3-Hydroxyhexanoyl-CoA + NAD+ => 3-Oxohexanoyl-CoA + H+ + NADH | cytosol | 1.1.1.35 | CAQ98826_1 or CAQ99260_1 or CAR00820_1 | -
Acetyl-CoA C-acyltransferase (hexanoyl-CoA) (r) | Acetyl-CoA + Hexanoyl-CoA (n-C6:0CoA) <=> 3-Oxooctanoyl-CoA + CoA | cytosol | 2.3.1.9 | CAQ99261_1 or CAR00819_1 | -
3-hydroxyacyl-CoA dehydrogenase (3-oxooctanoyl-CoA) | 3-Oxooctanoyl-CoA + H+ + NADH <=> (S)-3-Hydroxyoctanoyl-CoA + NAD+ | cytosol | 1.1.1.35 | CAQ98345_1 or CAQ99260_1 or CAR00820_1 | -
3-hydroxyacyl-CoA dehydrogenase (3-oxooctanoyl-CoA) | (S)-3-Hydroxyoctanoyl-CoA + NAD+ => 3-Oxooctanoyl-CoA + H+ + NADH | cytosol | 1.1.1.35 | CAQ98826_1 or CAQ99260_1 or CAR00820_1 | -
Acetyl-CoA C-acyltransferase (octanoyl-CoA) (r) | Acetyl-CoA + Octanoyl-CoA (n-C8:0CoA) <=> 3-Oxodecanoyl-CoA + CoA | cytosol | 2.3.1.9 | CAQ99261_1 or CAR00819_1 | -
3-hydroxyacyl-CoA dehydrogenase (3-oxodecanoyl-CoA) | 3-Oxodecanoyl-CoA + H+ + NADH <=> (S)-3-Hydroxydecanoyl-CoA + NAD+ | cytosol | 1.1.1.35 | CAQ98345_1 or CAQ99260_1 or CAR00820_1 | -
3-hydroxyacyl-CoA dehydratase (3-hydroxydecanoyl-CoA) | (S)-3-Hydroxydecanoyl-CoA <=> Trans-Dec-2-enoyl-CoA + H2O | cytosol | 4.2.1.74 | CAQ99260_1 or CAR00820_1 | -
Acyl-CoA dehydrogenase (decanoyl-CoA) | Decanoyl-CoA (n-C10:0CoA) + FAD <=> Trans-Dec-2-enoyl-CoA + FADH2 | cytosol | 1.3.99.3 | CAQ96931_1 or CAQ97135_1 or CAQ98605_1 or CAR01162_1 | -
3-hydroxyacyl-CoA dehydrogenase (3-oxodecanoyl-CoA) | (S)-3-Hydroxydecanoyl-CoA + NAD+ => 3-Oxodecanoyl-CoA + H+ + NADH | cytosol | 1.1.1.35 | CAQ98826_1 or CAQ99260_1 or CAR00820_1 | -
Acetyl-CoA C-acyltransferase (dodecanoyl-CoA) (r) | Acetyl-CoA + Dodecanoyl-CoA (n-C12:0CoA) <=> 3-Oxotetradecanoyl-CoA + CoA | cytosol | 2.3.1.9 | CAQ99261_1 or CAR00819_1 | -
3-hydroxyacyl-CoA dehydrogenase (3-oxotetradecanoyl-CoA) | 3-Oxotetradecanoyl-CoA + H+ + NADH <=> (S)-3-Hydroxytetradecanoyl-CoA + NAD+ | cytosol | 1.1.1.35 | CAQ98345_1 or CAQ99260_1 or CAR00820_1 | -
3-hydroxyacyl-CoA dehydrogenase (3-oxotetradecanoyl-CoA) | (S)-3-Hydroxytetradecanoyl-CoA + NAD+ => 3-Oxotetradecanoyl-CoA + H+ + NADH | cytosol | 1.1.1.35 | CAQ98826_1 or CAQ99260_1 or CAR00820_1 | -
Acetyl-CoA C-acyltransferase (tetradecanoyl-CoA) (r) | Acetyl-CoA + Tetradecanoyl-CoA (n-C14:0CoA) <=> 3-Oxohexadecanoyl-CoA + CoA | cytosol | 2.3.1.9 | CAQ99261_1 or CAR00819_1 | -
3-hydroxyacyl-CoA dehydrogenase (3-oxohexadecanoyl-CoA) | 3-Oxohexadecanoyl-CoA + H+ + NADH <=> (S)-3-Hydroxyhexadecanoyl-CoA + NAD+ | cytosol | 1.1.1.35 | CAQ98345_1 or CAQ99260_1 or CAR00820_1 | -
3-hydroxyacyl-CoA dehydrogenase (3-oxohexadecanoyl-CoA) | (S)-3-Hydroxyhexadecanoyl-CoA + NAD+ => 3-Oxohexadecanoyl-CoA + H+ + NADH | cytosol | 1.1.1.35 | CAQ98826_1 or CAQ99260_1 or CAR00820_1 | -
Acetyl-CoA acyltransferase (hexadecanoyl-CoA), (r) | 3-Oxooctadecanoyl-CoA + CoA <=> Acetyl-CoA + Palmitoyl-CoA (n-C16:0CoA) | cytosol | - | CAQ99261_1 or CAR00819_1 | -
Acetyl-CoA carboxylase | Acetyl-CoA + ATP + Bicarbonate => ADP + H+ + Malonyl-CoA + Phosphate | cytosol | 6.4.1.2 | CAQ97072_1 and CAQ99235_1 and CAR00212_1 and CAR00213_1 | -
Malonyl-CoA-ACP transacylase | Acyl carrier protein + Malonyl-CoA <=> CoA + Malonyl-[acyl-carrier protein] | cytosol | 2.3.1.86 | CAQ97991_1 or (CAQ97991_1 and CAQ97993_1) | -
Fatty acid biosynthesis (n-C12:0) | Acetoacetyl-ACP + 14 H+ + 4 Malonyl-[acyl-carrier protein] + 10 NADPH => 4 Acyl carrier protein + 4 CO2 + Dodecanoyl-ACP (n-C12:0ACP) + 5 H2O + 10 NADP+ | cytosol | - | (CAQ97067_1 and CAQ97992_1 and CAQ97994_1 and CAQ98172_1) or (CAQ97067_1 and CAQ97992_1 and CAQ98172_1 and CAQ99242_1) or (CAQ97859_1 and CAQ97992_1 and CAQ97994_1 and CAQ98172_1) or (CAQ97859_1 and CAQ97992_1 and CAQ98172_1 and CAQ99242_1) | -
Acetyl-CoA ACP transacylase | Acyl carrier protein + Acetyl-CoA <=> Acetyl-ACP + CoA | cytosol | 2.3.1.86 | CAQ97990_1 or (CAQ97990_1 and CAQ97993_1) | -
Beta-ketoacyl-ACP synthase | Acetyl-ACP + H+ + Malonyl-[acyl-carrier protein] => Acyl carrier protein + Acetoacetyl-ACP + CO2 | cytosol | 2.3.1.86 | CAQ97994_1 or CAQ99242_1 | -
Fatty acid biosynthesis (n-C14:0) | Acetoacetyl-ACP + 17 H+ + 5 Malonyl-[acyl-carrier protein] + 12 NADPH => 5 Acyl carrier protein + 5 CO2 + 6 H2O + Myristoyl-ACP (n-C14:0ACP) + 12 NADP+ | cytosol | - | (CAQ97067_1 and CAQ97992_1 and CAQ97994_1 and CAQ98172_1) or (CAQ97067_1 and CAQ97992_1 and CAQ98172_1 and CAQ99242_1) or (CAQ97859_1 and CAQ97992_1 and CAQ97994_1 and CAQ98172_1) or (CAQ97859_1 and CAQ97992_1 and CAQ98172_1 and CAQ99242_1) | -
Phosphatidic acid synthase (Ecoli) | Glycerol 3-phosphate + 0.14 Cis-hexadec-9-enoyl-[acyl-carrier protein] (n-C16:1) + 0.04 Myristoyl-ACP (n-C14:0ACP) + Cis-octadec-11-enoyl-[acyl-carrier protein] (n-C18:1) + 0.72 Palmitoyl-ACP (n-C16:0ACP) + 0.1 Cis-tetradec-7-enoyl-[acyl-carrier protein] (n-C14:1) => 2 Acyl carrier protein + 0.02 Phosphatidate (E.coli) | cytosol | - | CAQ99981_1 and CAR01020_1 | -
CDP-Diacylglycerol synthetase (Ecoli) | CTP + H+ + 0.02 Phosphatidate (E.coli) <=> Diphosphate + 0.02 CDPdiacylglycerol (E coli) | cytosol | - | CAQ97062_1 | -
CDP-Diacylglycerol pyrophostatase (Ecoli) | H2O + 0.02 CDPdiacylglycerol (E coli) => CMP + 2 H+ + 0.02 Phosphatidate (E.coli) | cytosol | - | CAR00894_1 | -
Phosphatidylglycerol synthase (Ecoli) | Glycerol 3-phosphate + 0.02 CDPdiacylglycerol (E coli) <=> CMP + H+ + 0.02 Phosphatidylglycerophosphate (Ecoli) | cytosol | - | CAQ98847_1 | -
Phosphatidylglycerol phosphate phosphatase (Ecoli) | H2O + 0.02 Phosphatidylglycerophosphate (Ecoli) => Phosphate + 0.02 Phosphatidylglycerol (Ecoli) | cytosol | 3.1.3.27 | CAQ97290_1 or CAQ98160_1 | -
Phosphatidylserine syntase (Ecoli) | L-Serine + 0.02 CDPdiacylglycerol (E coli) <=> CMP + H+ + 0.02 Phosphatidylserine (Ecoli) | cytosol | - | CAQ99538_1 | -
Phosphatidylserine decarboxylase (Ecoli) | H+ + 0.02 Phosphatidylserine (Ecoli) => CO2 + 0.02 Phosphatidylethanolamine (ecoli) | cytosol | 4.1.1.65 | CAR01138_1 | -
Fatty acid biosynthesis (n-C14:1) | Acetoacetyl-ACP + 16 H+ + 5 Malonyl-[acyl-carrier protein] + 11 NADPH => 5 Acyl carrier protein + 5 CO2 + 6 H2O + 11 NADP+ + Cis-tetradec-7-enoyl-[acyl-carrier protein] (n-C14:1) | cytosol | - | CAQ97067_1 and CAQ97859_1 and CAQ97992_1 and CAQ98172_1 and CAQ99242_1 | -
Fatty acid biosynthesis (n-C16:0) | Acetoacetyl-ACP + 20 H+ + 6 Malonyl-[acyl-carrier protein] + 14 NADPH => 6 Acyl carrier protein + 6 CO2 + 7 H2O + 14 NADP+ + Palmitoyl-ACP (n-C16:0ACP) | cytosol | - | (CAQ97067_1 and CAQ97992_1 and CAQ97994_1 and CAQ98172_1) or (CAQ97067_1 and CAQ97992_1 and CAQ98172_1 and CAQ99242_1) or (CAQ97859_1 and CAQ97992_1 and CAQ97994_1 and CAQ98172_1) or (CAQ97859_1 and CAQ97992_1 and CAQ98172_1 and CAQ99242_1) | -
Fatty acid biosynthesis (n-C16:1) | Acetoacetyl-ACP + 19 H+ + 6 Malonyl-[acyl-carrier protein] + 13 NADPH => 6 Acyl carrier protein + 6 CO2 + 7 H2O + Cis-hexadec-9-enoyl-[acyl-carrier protein] (n-C16:1) + 13 NADP+ | cytosol | - | CAQ97067_1 and CAQ97859_1 and CAQ97992_1 and CAQ98172_1 and CAQ99242_1 | -
Fatty acid biosynthesis (n-C18:1) | Acetoacetyl-ACP + 22 H+ + 7 Malonyl-[acyl-carrier protein] + 15 NADPH => 7 Acyl carrier protein + 7 CO2 + 8 H2O + 15 NADP+ + Cis-octadec-11-enoyl-[acyl-carrier protein] (n-C18:1) | cytosol | - | CAQ97067_1 and CAQ97859_1 and CAQ97992_1 and CAQ97994_1 and CAQ98172_1 and CAQ99242_1 | -
3-hydroxy-myristoyl-ACP synthesis | Dodecanoyl-ACP (n-C12:0ACP) + 2 H+ + Malonyl-[acyl-carrier protein] + NADPH => (R)-3-Hydroxytetradecanoyl-[acyl-carrier protein] + Acyl carrier protein + CO2 + NADP+ | cytosol | - | (CAQ97992_1 and CAQ97994_1) or (CAQ97992_1 and CAQ99242_1) | -
Beta-ketoacyl-ACP synthase (2) | Acetyl-CoA + H+ + Malonyl-[acyl-carrier protein] => Acetoacetyl-ACP + CO2 + CoA | cytosol | 2.3.1.180 | CAQ97990_1 | -
Malonyl-ACP decarboxylase | H+ + Malonyl-[acyl-carrier protein] => Acetyl-ACP + CO2 | cytosol | 4.1.1.87 | CAQ99242_1 | -
Acetyl-CoA C-acyltransferase (decanoyl-CoA) (r) | 3-Oxododecanoyl-CoA + CoA => Acetyl-CoA + Decanoyl-CoA (n-C10:0CoA) | cytosol | 2.3.1.9 | CAQ99261_1 or CAR00819_1 | -
3-hydroxyacyl-CoA dehydrogenase (3-oxododecanoyl-CoA) | 3-Oxododecanoyl-CoA + H+ + NADH <=> (S)-3-Hydroxydodecanoyl-CoA + NAD+ | cytosol | 1.1.1.35 | CAQ98345_1 or CAQ99260_1 or CAR00820_1 | -
3-hydroxyacyl-CoA dehydrogenase (3-oxododecanoyl-CoA) | (S)-3-Hydroxydodecanoyl-CoA + NAD+ => 3-Oxododecanoyl-CoA + H+ + NADH | cytosol | 1.1.1.35 | CAQ98826_1 or CAQ99260_1 or CAR00820_1 | -
3-hydroxyacyl-CoA dehydrogenase (3-oxooctadecanoyl-CoA), peroxisomal | 3-Oxooctadecanoyl-CoA + H+ + NADH <=> (S)-3-Hydroxyoctadecanoyl-CoA + NAD+ | cytosol | 1.1.1.35 | CAQ98345_1 or CAQ99260_1 or CAR00820_1 | -
3-hydroxyacyl-CoA dehydrogenase (3-oxooctadecanoyl-CoA) | (S)-3-Hydroxyoctadecanoyl-CoA + NAD+ => 3-Oxooctadecanoyl-CoA + H+ + NADH | cytosol | 1.1.1.35 | CAQ98826_1 or CAQ99260_1 or CAR00820_1 | -

Genes: CAQ99261_1, CAR00819_1, CAQ97072_1, CAQ99235_1, CAR00212_1, CAR00213_1, CAQ96931_1, CAQ97135_1, CAQ98605_1, CAR01162_1, CAQ97990_1, CAQ97993_1, CAQ97067_1, CAQ97992_1, CAQ97994_1, CAQ98172_1, CAQ99242_1, CAQ97859_1, CAR00894_1, CAQ98826_1, CAR00820_1, CAQ97062_1, CAQ99260_1, CAQ98345_1, CAQ97991_1, CAQ99981_1, CAR01020_1, CAQ97290_1, CAQ98160_1, CAQ98847_1, CAR01138_1, CAQ99538_1

Subsystem: Membrane Lipid Metabolism